One subsystem of Clostridium difficile CD196 (MrKort/sbml-glpk_converter), a genome-scale metabolic model of Clostridioides difficile CD196: 3 reactions and 4 genes.

1. biotin-[acetyl-CoA-carboxylase] ligase, irreversible, EC 6.2.1.11, 6.3.4.9, 6.3.4.10, 6.3.4.11, 6.3.4.15
   Diphosphate + Biotinyl-5'-AMP → H+ + ATP + Biotin  (cytosol)
   Genes: 645462.11.peg.3564

2. biotin-carboxyl-carrier-protein:carbon-dioxide ligase (ADP-forming)
   ATP + Holocarboxylase (biotin covalent bound to Lys residue of apoC) + Bicarbonate → H+ + phosphate + Carboxybiotin-carboxyl-carrier protein + ADP  (cytosol)
   Genes: 645462.11.peg.1923 and 645462.11.peg.1922 and 645462.11.peg.3564 and 645462.11.peg.3564

3. Biotin synthase, EC 2.8.1.6
   S-Adenosyl-L-methionine + Dethiobiotin + Sulfur → H+ + 5-Deoxyadenosine + Biotin + L-methionine  (cytosol)
   Genes: 645462.11.peg.321

Genes: 645462.11.peg.3564, 645462.11.peg.1923, 645462.11.peg.1922, 645462.11.peg.321

Subsystem: Biotin metabolism